One subsystem of MGYG000313469.gff (ParkinsonLab/ChickenGIT_modeling), a genome-scale metabolic model of an organism or community that the file does not name: 3 reactions and 1 gene.

1. 5,6-Dihydrouracil:NADP+ oxidoreductase, EC 1.3.1.2
   NADP + Hydrouracil <-> H+ + NADPH + Uracil  (cytosol)
   Genes: MGYG000313469_11_23071_21707

2. 5,6-Dihydrothymine:NADP+ oxidoreductase, EC 1.3.1.2
   NADP + Dihydrothymine <-> H+ + NADPH + Thymine  (cytosol)
   Genes: MGYG000313469_11_23071_21707

3. 5,6-dihydro-5-fluorouracil:NADP+ 5-oxidoreductase, EC 1.3.1.2
   H+ + NADPH + 5-FU <-> NADP + 5-Fluorodihydrouracil  (cytosol)
   Genes: MGYG000313469_11_23071_21707

Subsystem: thymine degradation